Shigella_flexneri_2a_str._2457T_SEED_model (yw595/SEED): Riboflavin, FMN and FAD metabolism
Organism: Shigella flexneri 2a str. 2457T
8 reactions and 6 genes.

- 3 H2O + GTP -> PPi + Formate + H+ + 2,5-Diamino-6-(5'-phosphoribosylamino)-4-pyrimidineone in the cytosol. GTP 7,8-8,9-dihydrolase (pyrophosphate-forming) (EC 3.5.4.25), encoded by peg.1228.
- H2O + H+ + 2,5-Diamino-6-(5'-phosphoribosylamino)-4-pyrimidineone -> NH3 + 5-Amino-6--5-phosphoribosylaminouracil in the cytosol. 2,5-Diamino-6-hydroxy-4-(5-phosphoribosylamino)-pyrimidine (EC 3.5.4.26), encoded by peg.338.
- NADP + 5-Amino-6--5-phosphoribitylaminouracil <-> NADPH + H+ + 5-Amino-6--5-phosphoribosylaminouracil in the cytosol. 5-amino-6-(5-phosphoribitylamino)uracil:NADP+ 1'-oxidoreductase (EC 1.1.1.193), encoded by peg.338.
- D-Ribulose5-phosphate -> Formate + H+ + 3-4-dihydroxy-2-butanone4-phosphate in the cytosol. 3,4-Dihydroxy-2-butanone 4-phosphate synthase (EC 4.1.99.12), encoded by peg.1228 and peg.2820.
- 4--1-D-Ribitylamino-5-aminouracil + 3-4-dihydroxy-2-butanone4-phosphate <-> 2 H2O + Phosphate + H+ + 6-7-Dimethyl-8--1-D-ribityllumazine in the cytosol. 6,7-Dimethyl-8-(1-D-ribityl)lumazine:6,7-dimethyl-8-(1-D-ribityl) (EC 2.5.1.78), encoded by peg.339.
- 2 6-7-Dimethyl-8--1-D-ribityllumazine -> Riboflavin + 4--1-D-Ribitylamino-5-aminouracil in the cytosol. 6,7-Dimethyl-8-(1-D-ribityl)lumazine:6,7-dimethyl-8-(1-D-ribityl) (EC 2.5.1.9), encoded by peg.1607.
- ATP + Riboflavin <-> ADP + FMN in the cytosol. ATP:riboflavin 5'-phosphotransferase (EC 2.7.1.26), encoded by peg.22.
- ATP + FMN -> PPi + FAD in the cytosol. ATP:FMN adenylyltransferase (EC 2.7.7.2), encoded by peg.22.

Genes: peg.1607, peg.1228, peg.339, peg.2820, peg.338, peg.22